One subsystem of KBase model GCF_000014765.1, a genome-scale metabolic model of Nitrosomonas eutropha C91: 35 reactions and 27 genes.
The model file names no subsystems; reactions are grouped by the subsystem or pathway that their identifiers have in BiGG, VMH, KEGG or MetaCyc, so a group may be only a fragment of its pathway.

reaction | equation | compartment | EC | gene rule | PMID
guanosine-3',5'-bis(diphosphate) 3'-diphosphohydrolase | H2O + Guanosine 3',5'-bis(diphosphate) → PPi + GDP | cytosol | 3.1.7.2 | NEUT_RS08110 | -
ATP:AMP phosphotransferase | ATP + AMP + H+ ⇌ 2 ADP | cytosol | 2.7.4.3 | NEUT_RS04005 | -
1-(5-Phospho-D-ribosyl)-5-amino-4-imidazolecarboxylate carboxy-lyase | H+ + 5'-Phosphoribosyl-4-carboxy-5-aminoimidazole → CO2 + AIR | cytosol | 4.1.1.21 | (NEUT_RS06100 and NEUT_RS06105) or NEUT_RS06100 or NEUT_RS06105 | -
2-(Formamido)-N1-(5-phosphoribosyl)acetamidine cyclo-ligase (ADP-forming) | ATP + 5'-Phosphoribosylformylglycinamidine ⇌ ADP + Phosphate + H+ + AIR | cytosol | 6.3.3.1 | NEUT_RS11555 | -
rxn04457 | 5-Hydroxy-2-oxo-4-ureido-2,5-dihydro-1H-imidazole-5-carboxylate → CO2 + (R)-Allantoin | cytosol | - | - | -
ATP:deoxyguanosine 5'-phosphotransferase | ATP + Deoxyguanosine ⇌ ADP + H+ + dGMP | cytosol | 2.7.1.113 | NEUT_RS11640 | -
ATP:(d)GMP phosphotransferase | ATP + H+ + dGMP ⇌ ADP + dGDP | cytosol | 2.7.4.12, 2.7.4.8 | NEUT_RS03095 | -
ATP:dGDP phosphotransferase | ATP + dGDP ⇌ ADP + dGTP | cytosol | 2.7.4.6 | NEUT_RS11025 | -
AMP:diphosphate phospho-D-ribosyltransferase | PRPP + Adenine → PPi + AMP + H+ | cytosol | 2.4.2.7, 2.4.2.8 | NEUT_RS01350 | -
5-phosphoribosylamine:diphosphate phospho-alpha-D-ribosyltransferase (glutamate-amidating) | H2O + L-Glutamine + PRPP → PPi + L-Glutamate + H+ + 5-Phosphoribosylamine | cytosol | 2.4.2.14 | NEUT_RS05890 | -
5-Phospho-D-ribosylamine:glycine ligase (ADP-forming) | ATP + Glycine + 5-Phosphoribosylamine → ADP + Phosphate + H+ + GAR | cytosol | 6.3.4.13 | NEUT_RS06150 | -
10-Formyltetrahydrofolate:5'-phosphoribosylglycinamide formyltransferase | 10-Formyltetrahydrofolate + GAR ⇌ H+ + Tetrahydrofolate + N-Formyl-GAR | cytosol | 2.1.2.2 | NEUT_RS11560 | -
10-Formyltetrahydrofolate:5'-phosphoribosyl-5-amino-4-imidazolecarboxamide formyltransferase | 10-Formyltetrahydrofolate + AICAR ⇌ Tetrahydrofolate + FAICAR | cytosol | 2.1.2.3 | NEUT_RS06145 | -
IMP 1,2-hydrolase (decyclizing) | H2O + IMP ⇌ FAICAR | cytosol | 2.1.2.3, 3.5.4.10 | NEUT_RS06145 | -
5'-Phosphoribosylformylglycinamide:L-glutamine amido-ligase (ADP-forming) | H2O + ATP + L-Glutamine + N-Formyl-GAR → ADP + Phosphate + L-Glutamate + H+ + 5'-Phosphoribosylformylglycinamidine | cytosol | 6.3.5.3 | NEUT_RS00725 | -
ATP:GDP phosphotransferase | ATP + GDP ⇌ ADP + GTP | cytosol | 2.7.4.6 | NEUT_RS11025 | -
IMP:L-aspartate ligase (GDP-forming) | GTP + L-Aspartate + IMP → Phosphate + GDP + 2 H+ + Adenylosuccinate | cytosol | 6.3.4.4 | NEUT_RS04915 | -
N6-(1,2-dicarboxyethyl)AMP AMP-lyase (fumarate-forming) | Adenylosuccinate ⇌ AMP + Fumarate | cytosol | 4.3.2.2 | NEUT_RS02105 | -
1-(5'-Phosphoribosyl)-5-amino-4-(N-succinocarboxamide)-imidazole AMP-lyase | SAICAR ⇌ H+ + Fumarate + AICAR | cytosol | 4.3.2.2 | NEUT_RS02105 | -
P1,P4-bis(5'-adenosyl)-tetraphosphate nucleotidebisphosphohydrolase | H2O + AppppA → 2 ADP | cytosol | 3.6.1.41 | NEUT_RS09890 | -
1-(5-Phosphoribosyl)-5-amino-4-carboxyimidazole:L-aspartate ligase (ADP-forming) | ATP + L-Aspartate + 5'-Phosphoribosyl-4-carboxy-5-aminoimidazole → ADP + Phosphate + H+ + SAICAR | cytosol | 6.3.2.6 | NEUT_RS06095 | -
ATP:IDP phosphotransferase | ATP + IDP ⇌ ADP + ITP | cytosol | 2.7.4.6 | NEUT_RS11025 | -
ADPribose ribophosphohydrolase | H2O + ADPribose → AMP + 2 H+ + ribose-5-phosphate | cytosol | 3.6.1.-, 3.6.1.13, 3.6.1.21 | NEUT_RS12030 | -
ATP:deoxyadenosine 5'-phosphotransferase | ATP + Deoxyadenosine ⇌ ADP + H+ + dAMP | cytosol | 2.7.1.76 | NEUT_RS11640 | -
ATP:dAMP phosphotransferase | ATP + H+ + dAMP ⇌ ADP + dADP | cytosol | 2.7.4.11, 2.7.4.3 | NEUT_RS04005 | -
ATP:dADP phosphotransferase | ATP + dADP ⇌ ADP + dATP | cytosol | 2.7.4.6 | NEUT_RS11025 | -
2'-Deoxyadenosine 5'-diphosphate:oxidized-thioredoxin 2'-oxidoreductase | ADP + trdrd → H2O + dADP + trdox | cytosol | 1.17.4.1 | NEUT_RS12510 or NEUT_RS12505 | -
ATP:sulfate adenylyltransferase | ATP + Sulfate ⇌ PPi + APS | cytosol | 2.7.7.4 | NEUT_RS06045 or (NEUT_RS06050 and NEUT_RS00840) | -
ATP:adenylylsulfate 3'-phosphotransferase | ATP + APS ⇌ ADP + 3-phosphoadenylylsulfate + H+ | cytosol | 2.7.1.25 | NEUT_RS00840 | -
ATP:GTP 3'-diphosphotransferase | ATP + GTP ⇌ AMP + 2 H+ + Guanosine 5'-triphosphate,3'-diphosphate | cytosol | 2.7.6.5 | NEUT_RS08110 | -
ATP diphosphate-lyase (cyclizing; 3',5'-cyclic-AMP-forming) | ATP → PPi + H+ + cAMP | cytosol | 4.6.1.1 | (NEUT_RS05675 and NEUT_RS00915) or (NEUT_RS05675 and NEUT_RS00915) | -
IMP:NAD+ oxidoreductase | H2O + NAD + IMP ⇌ NADH + H+ + XMP | cytosol | 1.1.1.205 | NEUT_RS11410 | -
Xanthosine-5'-phosphate:ammonia ligase (AMP-forming) | ATP + NH3 + XMP → PPi + AMP + 3 H+ + GMP | cytosol | 6.3.4.1, 6.3.5.2 | - | -
ATP:GMP phosphotransferase | ATP + H+ + GMP ⇌ ADP + GDP | cytosol | 2.7.4.8 | NEUT_RS03095 | -
2'-Deoxyguanosine 5'-diphosphate:oxidized-thioredoxin 2'-oxidoreductase | GDP + trdrd → H2O + dGDP + trdox | cytosol | 1.17.4.1 | NEUT_RS12510 or NEUT_RS12505 | -

Genes: NEUT_RS02105, NEUT_RS00840, NEUT_RS08110, NEUT_RS04005, NEUT_RS06100, NEUT_RS06105, NEUT_RS11640, NEUT_RS01350, NEUT_RS05890, NEUT_RS11025, NEUT_RS04915, NEUT_RS09890, NEUT_RS03095, NEUT_RS06095, NEUT_RS06145, NEUT_RS12030, NEUT_RS06150, NEUT_RS12510, NEUT_RS12505, NEUT_RS06045, NEUT_RS06050, NEUT_RS05675, NEUT_RS00915, NEUT_RS11555, NEUT_RS11410, NEUT_RS00725, NEUT_RS11560

Subsystem: Purine metabolism